Carbon fixation in photosynthetic organisms - Wolbachia endosymbiont of Folsomia candida
KEGG pathway weo00710
Organism: Wolbachia endosymbiont of Folsomia candida (Prokaryotes > Bacteria > Alphaproteobacteria > Wolbachia)
Derived from the reference map by orthology, which does not show that the pathway is active here.
Class: Metabolism > Energy metabolism

CAM (Crassulacean acid metabolism), light (module M00169, complete in this genome):
1. (S)-Malate <=> Pyruvate + CO2. (S)-Malate + NADP+ <=> Pyruvate + CO2 + NADPH + H+ (R00216, EC 1.1.1.40). Catalysed by malate dehydrogenase (oxaloacetate-decarboxylating)(NADP+): ASM33_03970.
2. Pyruvate => Phosphoenolpyruvate. ATP + Pyruvate + Orthophosphate <=> AMP + Phosphoenolpyruvate + Diphosphate (R00206, EC 2.7.9.1). Catalysed by pyruvate, orthophosphate dikinase: ASM33_03515.

Reductive pentose phosphate cycle (Calvin cycle) (module M00165, partly present):
1. CO2 + D-Ribulose 1,5-bisphosphate => 3-Phospho-D-glycerate. Reaction R00024. No gene is listed for this step.
2. 3-Phospho-D-glycerate => 3-Phospho-D-glyceroyl phosphate. ATP + 3-Phospho-D-glycerate <=> ADP + 3-Phospho-D-glyceroyl phosphate (R01512, EC 2.7.2.3). Catalysed by phosphoglycerate kinase: pgk (ASM33_06345).
3. 3-Phospho-D-glyceroyl phosphate => D-Glyceraldehyde 3-phosphate. D-Glyceraldehyde 3-phosphate + Orthophosphate + NAD+ <=> 3-Phospho-D-glyceroyl phosphate + NADH + H+ (R01061, EC 1.2.1.12). Catalysed by glyceraldehyde 3-phosphate dehydrogenase (phosphorylating): ASM33_06705.
4. D-Glyceraldehyde 3-phosphate <=> Glycerone phosphate (R01015, EC 5.3.1.1). Catalysed by triosephosphate isomerase (TIM): tpiA (ASM33_07880).
5. D-Glyceraldehyde 3-phosphate + Glycerone phosphate => D-Fructose 1,6-bisphosphate. D-Fructose 1,6-bisphosphate <=> Glycerone phosphate + D-Glyceraldehyde 3-phosphate (R01068, EC 4.1.2.13). Catalysed by fructose-bisphosphate aldolase, class I: ASM33_05980.
6. D-Fructose 1,6-bisphosphate => D-Fructose 6-phosphate. D-Fructose 1,6-bisphosphate + H2O <=> D-Fructose 6-phosphate + Orthophosphate (R00762, EC 3.1.3.11). Catalysed by fructose-1,6-bisphosphatase II: glpX (ASM33_06275).
7. D-Fructose 6-phosphate + D-Glyceraldehyde 3-phosphate <=> D-Erythrose 4-phosphate + D-Xylulose 5-phosphate (R01067, EC 2.2.1.1). Catalysed by transketolase: tkt (ASM33_06190).
8. D-Erythrose 4-phosphate + Glycerone phosphate => Sedoheptulose 1,7-bisphosphate. Sedoheptulose 1,7-bisphosphate <=> Glycerone phosphate + D-Erythrose 4-phosphate (R01829, EC 4.1.2.13). Catalysed by fructose-bisphosphate aldolase, class I: ASM33_05980.
9. From the product of step 7: D-Erythrose 4-phosphate + D-Fructose 6-phosphate => Sedoheptulose 7-phosphate + D-Glyceraldehyde 3-phosphate. Sedoheptulose 7-phosphate + D-Glyceraldehyde 3-phosphate <=> D-Erythrose 4-phosphate + D-Fructose 6-phosphate (R08575, EC 2.2.1.2). Catalysed by transaldolase: fsa (ASM33_01680).
10. From the product of step 8: Sedoheptulose 1,7-bisphosphate => Sedoheptulose 7-phosphate. Reaction R01845. No gene is listed for this step.
11. Sedoheptulose 7-phosphate + D-Glyceraldehyde 3-phosphate <=> D-Ribose 5-phosphate + D-Xylulose 5-phosphate (R01641, EC 2.2.1.1). Catalysed by transketolase: tkt.
12. D-Ribose 5-phosphate => D-Ribulose 5-phosphate. Reaction R01056. No gene is listed for this step.
13. From the product of step 11: D-Xylulose 5-phosphate => D-Ribulose 5-phosphate. D-Ribulose 5-phosphate <=> D-Xylulose 5-phosphate (R01529, EC 5.1.3.1). Catalysed by ribulose-phosphate 3-epimerase: ASM33_04100.
14. D-Ribulose 5-phosphate => D-Ribulose 1,5-bisphosphate. Reaction R01523. No gene is listed for this step.

Further reactions:
  Oxaloacetate => (S)-Malate. (S)-Malate + NAD+ <=> Oxaloacetate + NADH + H+ (R00342, EC 1.1.1.37). Catalysed by malate dehydrogenase: mdh (ASM33_05990).

Modules complete in this genome:
  CAM (Crassulacean acid metabolism), light (M00169)
